Arachidonic acid metabolism in Natronobacterium gregoryi (strain ATCC 43098 / CCM 3738 / NCIMB 2189 / SP2)
Subsystem of Path2Models BMID000000142091, a genome-scale metabolic model of Natronobacterium gregoryi (strain ATCC 43098 / CCM 3738 / NCIMB 2189 / SP2). It holds 1 reaction and 2 genes.
The model assigns no subsystems; reactions are grouped by the KEGG pathway of their KEGG reaction, so a group may be only a fragment of its pathway. Arrows are two-way because the pipeline did not curate directions.

- H(+) + an L-amino acid + leukotriene C4 <=> 5-L-glutamyl amino acid + leukotriene D4 in the intracellular. (5-Glutamyl)-peptide:amino-acid 5-glutamyltransferase (EC 2.3.2.2), encoded by NATGR_RS17780 [Natgr_3671] or NATGR_RS18300 [Natgr_3775].

Genes: NATGR_RS17780, NATGR_RS18300